One subsystem of 60133.73 (emmamglass/ProbioticsAndWomensHealth), a genome-scale metabolic model of Prevotella pallens: 4 reactions and 10 genes.
The model file names no subsystems; reactions are grouped by the subsystem or pathway that their identifiers have in BiGG, VMH, KEGG or MetaCyc, so a group may be only a fragment of its pathway.
The model names genes by KEGG entries, such as pit:PIN17_A1457. These are probably homologs, not this organism's own genes.

1. ammonia:ferricytochrome-c oxidoreductase, EC 1.7.2.2
   6 Cytochrome c3+ + 2 H2O + NH3 <=> Nitrite + 6 Cytochrome c2+ + 7 H+  (cytosol)
   Genes: pit:PIN17_A1457 or ebt:EBL_c30780 or aseg:NCTC10977_00894 or pit:PIN17_A1458

2. Hydroxylamine Reductase (Nadh), EC 1.7.1.10, 1.7.99.1
   Hydroxylamine + NADH + 2 H+ => H2O + NAD + NH3  (cytosol)
   Genes: mew:MSWAN_2151 or pit:PIN17_A1463

3. ATP:carbamate phosphotransferase, EC 2.7.2.2
   Carbamate + ATP <=> ADP + Carbamoylphosphate  (cytosol)
   Genes: pit:PIN17_A1328 or pit:PIN17_A1327 or haxi:HAALTHF_04080n

4. reduced ferredoxin:dinitrogen oxidoreductase (ATP-hydrolysing), EC 1.18.6.1
   N2 + 16 H2O + 16 ATP + 8 Reducedferredoxin <=> 16 ADP + 16 Phosphate + 2 NH3 + 6 H+ + 8 Oxidizedferredoxin + H2  (cytosol)
   Genes: cki:Calkr_1798

Subsystem: Nitrogen metabolism